# Fatty acid metabolism - Thermococcus sp. 4557
KEGG pathway the01212
Organism: Thermococcus sp. 4557 (Prokaryotes > Archaea > Methanobacteriota > Thermococcus)
Genes are placed on KEGG's reference pathway by orthology. The organism may not use every step.
Class: Pathway map

Reactions
- Acetoacetyl-[acp] => (3R)-3-Hydroxybutanoyl-[acyl-carrier protein]. (3R)-3-Hydroxybutanoyl-[acyl-carrier protein] + NADP+ <=> Acetoacetyl-[acp] + NADPH + H+ (R04533, EC 1.1.1.100). Catalysed by 3-oxoacyl-[acyl-carrier protein] reductase: GQS_01370.
- 3-Oxohexanoyl-[acp] => (3R)-3-Hydroxyhexanoyl-[acyl-carrier protein]. (3R)-3-Hydroxyhexanoyl-[acyl-carrier protein] + NADP+ <=> 3-Oxohexanoyl-[acp] + NADPH + H+ (R04953, EC 1.1.1.100). Catalysed by 3-oxoacyl-[acyl-carrier protein] reductase: GQS_01370.
- 3-Oxooctanoyl-[acp] => (3R)-3-Hydroxyoctanoyl-[acyl-carrier protein]. (3R)-3-Hydroxyoctanoyl-[acyl-carrier protein] + NADP+ <=> 3-Oxooctanoyl-[acp] + NADPH + H+ (R04536, EC 1.1.1.100). Catalysed by 3-oxoacyl-[acyl-carrier protein] reductase: GQS_01370.
- 3-Oxodecanoyl-[acp] => (3R)-3-Hydroxydecanoyl-[acyl-carrier protein]. (3R)-3-Hydroxydecanoyl-[acyl-carrier protein] + NADP+ <=> 3-Oxodecanoyl-[acp] + NADPH (R04534, EC 1.1.1.100). Catalysed by 3-oxoacyl-[acyl-carrier protein] reductase: GQS_01370.
- 3-Oxododecanoyl-[acp] => (3R)-3-Hydroxydodecanoyl-[acyl-carrier protein]. (3R)-3-Hydroxydodecanoyl-[acyl-carrier protein] + NADP+ <=> 3-Oxododecanoyl-[acp] + NADPH + H+ (R04964, EC 1.1.1.100). Catalysed by 3-oxoacyl-[acyl-carrier protein] reductase: GQS_01370.
- 3-Oxotetradecanoyl-[acp] => (3R)-3-Hydroxytetradecanoyl-[acyl-carrier protein]. (3R)-3-Hydroxytetradecanoyl-[acyl-carrier protein] + NADP+ <=> 3-Oxotetradecanoyl-[acp] + NADPH + H+ (R04566, EC 1.1.1.100). Catalysed by 3-oxoacyl-[acyl-carrier protein] reductase: GQS_01370.
- 3-Oxohexadecanoyl-[acp] => (3R)-3-Hydroxypalmitoyl-[acyl-carrier protein]. (3R)-3-Hydroxypalmitoyl-[acyl-carrier protein] + NADP+ <=> 3-Oxohexadecanoyl-[acp] + NADPH + H+ (R04543, EC 1.1.1.100). Catalysed by 3-oxoacyl-[acyl-carrier protein] reductase: GQS_01370.
- 3-Oxohexanoyl-CoA <=> Butanoyl-CoA + Acetyl-CoA. Acetyl-CoA + Butanoyl-CoA <=> CoA + 3-Oxohexanoyl-CoA (R01177, EC 2.3.1.9). Catalysed by acetyl-CoA C-acetyltransferase: GQS_09010.
- Acetoacetyl-CoA <=> Acetyl-CoA. 2 Acetyl-CoA <=> CoA + Acetoacetyl-CoA (R00238, EC 2.3.1.9). Catalysed by acetyl-CoA C-acetyltransferase: GQS_09010.
- 3-Oxostearoyl-[acp] => (3R)-3-Hydroxyoctadecanoyl-[acyl-carrier protein]. 3-Oxostearoyl-[acp] + NADPH + H+ <=> (3R)-3-Hydroxyoctadecanoyl-[acyl-carrier protein] + NADP+ (R07763, EC 1.1.1.100). Catalysed by 3-oxoacyl-[acyl-carrier protein] reductase: GQS_01370.
